Leukotriene metabolism in an organism or community that the file does not name
Subsystem of modelColonErrors (franciscozorrilla/Chalmers-iGEM2018), a genome-scale metabolic model of an organism or community that the file does not name. It holds 157 reactions.

1. HMR_1080, EC 3.3.2.6, 3.4.11.6
   H2O + leukotriene A4 -> leukotriene B4  (cytosol)

2. HMR_1100, EC 1.1.1.184, 1.1.1.232
   leukotriene B4 + NAD+ -> 12-keto-LTB4 + H+ + NADH  (cytosol)

3. HMR_1107, EC 1.14.13.30
   12-keto-LTB4 + H+ + NADPH + O2 -> 12-oxo-20-hydroxy-LTB4 + H2O + NADP+  (cytosol)

4. HMR_1109, EC 1.14.13.30
   12-oxo-20-hydroxy-LTB4 + H+ + NADPH + O2 -> 12-oxo-20-dihydroxy-LTB4 + H2O + NADP+  (cytosol)

5. HMR_1111, EC 1.14.13.30
   12-oxo-20-dihydroxy-LTB4 + H+ + NADPH + O2 -> 12-oxo-20-trihydroxy-LTB4 + H2O + NADP+  (cytosol)

6. HMR_1114
   12-oxo-20-carboxy-LTB4 + H2O <-> 12-oxo-20-trihydroxy-LTB4  (cytosol)

7. HMR_1119, EC 2.5.1.18
   12-keto-LTB4 + GSH -> 12-oxo-c-LTB3  (cytosol)

8. HMR_1123, EC 1.1.1.184
   12-oxo-c-LTB3 + H+ + NADPH -> 10,11-dihydro-12R-hydroxy-LTC4 + NADP+  (cytosol)

9. HMR_1228, EC 1.3.1.-
   12-keto-LTB4 + H+ + NADH -> 10,11-dihydro-12-oxo-LTB4 + NAD+  (cytosol)

10. HMR_1231, EC 1.1.1.184
   10,11-dihydro-12-oxo-LTB4 + H+ + NADPH -> 10,11-dihydro-LTB4 + NADP+  (cytosol)

11. HMR_1234, EC 1.14.13.30
   10,11-dihydro-LTB4 + H+ + NADPH + O2 -> 20-OH-10,11-dihydro-LTB4 + H2O + NADP+  (cytosol)

12. HMR_1236, EC 1.14.13.30
   20-OH-10,11-dihydro-LTB4 + H+ + NADPH + O2 -> 10,11-dihydro-20-dihydroxy-LTB4 + H2O + NADP+  (cytosol)

13. HMR_1238, EC 1.14.13.30
   10,11-dihydro-20-dihydroxy-LTB4 + H+ + NADPH + O2 -> 10,11-dihydro-20-trihydroxy-LTB4 + H2O + NADP+  (cytosol)

14. HMR_1241
   10,11-dihydro-20-trihydroxy-LTB4 <-> 20-COOH-10,11-dihydro-LTB4 + H2O  (cytosol)

15. HMR_1244, EC 1.1.1.184, 1.1.1.232
   20-COOH-10,11-dihydro-LTB4 + NAD+ -> 20-COOH-LTB4 + H+ + NADH  (cytosol)

16. HMR_1248, EC 6.2.1.3
   20-COOH-LTB4 + ATP + CoA <-> 20-CoA-20-oxo-LTB4 + AMP + PPi  (cytosol)

17. HMR_1263, EC 6.2.1.3
   10,11-dihydro-LTB4-CoA + AMP + PPi <-> 10,11-dihydro-LTB4 + ATP + CoA  (cytosol)

18. Carbonyl Reductase (NADPH), EC 1.1.1.184
   10,11-dihydro-12-oxo-LTB4 + H+ + NADPH -> 10,11-dihydro-12-epi-LTB4 + NADP+  (cytosol)

19. Leukotriene-B4 20-Monooxygenase, EC 1.14.13.30
   H+ + leukotriene B4 + NADPH + O2 -> 20-OH-LTB4 + H2O + NADP+  (cytosol)

20. Alcohol Dehydrogenase, EC 1.1.1.1
   20-OH-LTB4 + NAD+ -> 20-oxo-LTB4 + H+ + NADH  (cytosol)

21. HMR_1132, EC 1.2.1.3
   20-oxo-LTB4 + H2O + NAD+ -> 20-COOH-LTB4 + H+ + NADH  (cytosol)

22. HMR_1137, EC 1.14.13.30
   20-OH-LTB4 + H+ + NADPH + O2 -> 20-dihydroxy-LTB4 + H2O + NADP+  (cytosol)

23. HMR_1139, EC 1.14.13.30
   20-dihydroxy-LTB4 + H+ + NADPH + O2 -> 20-trihydroxy-LTB4 + H2O + NADP+  (cytosol)

24. Leukotriene-C4 Synthase, EC 4.4.1.20
   GSH + leukotriene A4 -> leukotriene C4  (cytosol)

25. HMR_4796, EC 2.3.2.2
   H2O + leukotriene C4 -> glutamate + LTD4  (cytosol)

26. Gamma-Glutamyltransferase, EC 2.3.2.2
   leukotriene C4 -> 5-L-gamma-glutamyl + LTD4  (extracellular)

27. Membrane Dipeptidase, EC 3.4.13.19
   H2O + LTD4 -> glycine + leukotriene E4  (extracellular)

28. HMR_1088, EC 2.3.1.-
   CoA + N-acetyl-LTE4 <-> acetyl-CoA + leukotriene E4  (cytosol)

29. HMR_1091, EC 2.3.1.-
   CoA + N-acetyl-LTE4 <-> acetyl-CoA + leukotriene E4  (nucleus)

30. HMR_1093, EC 1.13.11.31, 1.13.11.34
   H+ + leukotriene A4 + NADPH + O2 -> 5,6-epoxytetraene + H2O + NADP+  (cytosol)

31. HMR_1096, EC 1.13.11.31, 1.13.11.34
   H+ + leukotriene A4 + NADPH + O2 -> 5,6-epoxytetraene + H2O + NADP+  (nucleus)

32. HMR_1097, EC 1.1.1.141
   lipoxin A4 + NAD+ -> 15-oxo-lipoxin A4 + H+ + NADH  (cytosol)

33. HMR_1098, EC 1.1.1.-
   15-oxo-lipoxin A4 + H+ + NADPH -> 13,14-dihydro-15-oxo-lipoxin A4 + NADP+  (cytosol)

34. HMR_1099, EC 1.1.1.141
   13,14-dihydro-15-oxo-lipoxin A4 + H+ + NADPH -> 13,14-dihydro-lipoxin A4 + NADP+  (cytosol)

35. HMR_1101, EC 1.1.1.184, 1.1.1.232
   leukotriene B4 + NAD+ -> 12-keto-LTB4 + H+ + NADH  (mitochondria)

36. HMR_1120, EC 2.5.1.18
   12-keto-LTB4 + GSH -> 12-oxo-c-LTB3  (mitochondria)

37. HMR_1124, EC 1.1.1.184
   12-oxo-c-LTB3 + H+ + NADPH -> 10,11-dihydro-12R-hydroxy-LTC4 + NADP+  (mitochondria)

38. HMR_1229, EC 1.3.1.-
   12-keto-LTB4 + H+ + NADH -> 10,11-dihydro-12-oxo-LTB4 + NAD+  (mitochondria)

39. HMR_1232, EC 1.1.1.184
   10,11-dihydro-12-oxo-LTB4 + H+ + NADPH -> 10,11-dihydro-LTB4 + NADP+  (mitochondria)

40. HMR_1264, EC 6.2.1.3
   10,11-dihydro-LTB4-CoA + AMP + PPi <-> 10,11-dihydro-LTB4 + ATP + CoA  (mitochondria)

41. HMR_1281, EC 1.1.1.184
   10,11-dihydro-12-oxo-LTB4 + H+ + NADPH -> 10,11-dihydro-12-epi-LTB4 + NADP+  (mitochondria)

42. HMR_1103, EC 1.1.1.184, 1.1.1.232
   leukotriene B4 + NAD+ -> 12-keto-LTB4 + H+ + NADH  (endoplasmic reticulum)

43. HMR_1108, EC 1.14.13.30
   12-keto-LTB4 + H+ + NADPH + O2 -> 12-oxo-20-hydroxy-LTB4 + H2O + NADP+  (endoplasmic reticulum)

44. HMR_1110, EC 1.14.13.30
   12-oxo-20-hydroxy-LTB4 + H+ + NADPH + O2 -> 12-oxo-20-dihydroxy-LTB4 + H2O + NADP+  (endoplasmic reticulum)

45. HMR_1112, EC 1.14.13.30
   12-oxo-20-dihydroxy-LTB4 + H+ + NADPH + O2 -> 12-oxo-20-trihydroxy-LTB4 + H2O + NADP+  (endoplasmic reticulum)

46. HMR_1115
   12-oxo-20-carboxy-LTB4 + H2O <-> 12-oxo-20-trihydroxy-LTB4  (endoplasmic reticulum)

47. HMR_1121, EC 2.5.1.18
   12-keto-LTB4 + GSH -> 12-oxo-c-LTB3  (endoplasmic reticulum)

48. HMR_1106, EC 1.1.1.184, 1.1.1.232
   leukotriene B4 + NAD+ -> 12-keto-LTB4 + H+ + NADH  (peroxisome)

49. HMR_1122, EC 2.5.1.18
   12-keto-LTB4 + GSH -> 12-oxo-c-LTB3  (peroxisome)

50. HMR_1125, EC 1.1.1.184
   12-oxo-c-LTB3 + H+ + NADPH -> 10,11-dihydro-12R-hydroxy-LTC4 + NADP+  (peroxisome)

51. HMR_1230, EC 1.3.1.-
   12-keto-LTB4 + H+ + NADH -> 10,11-dihydro-12-oxo-LTB4 + NAD+  (peroxisome)

52. HMR_1233, EC 1.1.1.184
   10,11-dihydro-12-oxo-LTB4 + H+ + NADPH -> 10,11-dihydro-LTB4 + NADP+  (peroxisome)

53. HMR_1266, EC 6.2.1.3
   10,11-dihydro-LTB4-CoA + AMP + PPi <-> 10,11-dihydro-LTB4 + ATP + CoA  (peroxisome)

54. HMR_1282, EC 1.1.1.184
   10,11-dihydro-12-oxo-LTB4 + H+ + NADPH -> 10,11-dihydro-12-epi-LTB4 + NADP+  (peroxisome)

55. HMR_1116, EC 1.1.1.184
   12-oxo-20-carboxy-LTB4 + H+ + NADPH -> 12-oxo-10,11-dihydro-20-COOH-LTB4 + NADP+  (cytosol)

56. HMR_1117, EC 1.1.1.184
   12-oxo-20-carboxy-LTB4 + H+ + NADPH -> 12-oxo-10,11-dihydro-20-COOH-LTB4 + NADP+  (endoplasmic reticulum)

57. Leukotriene-B4 20-Monooxygenase, EC 1.14.13.30
   H+ + leukotriene B4 + NADPH + O2 -> 20-OH-LTB4 + H2O + NADP+  (mitochondria)

58. HMR_1130, EC 1.1.1.1
   20-OH-LTB4 + NAD+ -> 20-oxo-LTB4 + H+ + NADH  (mitochondria)

59. HMR_1133, EC 1.2.1.3
   20-oxo-LTB4 + H2O + NAD+ -> 20-COOH-LTB4 + H+ + NADH  (mitochondria)

60. HMR_1249, EC 6.2.1.3
   20-COOH-LTB4 + ATP + CoA <-> 20-CoA-20-oxo-LTB4 + AMP + PPi  (mitochondria)

61. HMR_1253, EC 1.3.3.6
   20-CoA-20-oxo-LTB4 + O2 -> (18E)-20-oxo-20-CoA-LTB4 + H2O2  (mitochondria)

62. HMR_1255, EC 4.2.1.17
   (18E)-20-oxo-20-CoA-LTB4 + H2O -> 20-CoA-20-oxo-18r-hydroxy-LTB4  (mitochondria)

63. HMR_1257, EC 1.1.1.35, 1.1.1.211
   20-CoA-20-oxo-18r-hydroxy-LTB4 + NAD+ -> 18,20-dioxo-20-CoA-LTB4 + H+ + NADH  (mitochondria)

64. HMR_1259, EC 2.3.1.16, 1.1.1.211
   18,20-dioxo-20-CoA-LTB4 + CoA -> 18-CoA-18-oxo-dinor-LTB4 + acetyl-CoA  (mitochondria)

65. HMR_1261, EC 3.1.2.2
   18-CoA-18-oxo-dinor-LTB4 + H2O -> CoA + omega-carboxy-trinor-LTB4  (mitochondria)

66. HMR_1128, EC 1.14.13.30
   H+ + leukotriene B4 + NADPH + O2 -> 20-OH-LTB4 + H2O + NADP+  (endoplasmic reticulum)

67. HMR_1131, EC 1.1.1.1
   20-OH-LTB4 + NAD+ -> 20-oxo-LTB4 + H+ + NADH  (endoplasmic reticulum)

68. HMR_1134, EC 1.2.1.3
   20-oxo-LTB4 + H2O + NAD+ -> 20-COOH-LTB4 + H+ + NADH  (endoplasmic reticulum)

69. HMR_1250, EC 6.2.1.3
   20-COOH-LTB4 + ATP + CoA <-> 20-CoA-20-oxo-LTB4 + AMP + PPi  (endoplasmic reticulum)

70. HMR_1138, EC 1.14.13.30
   20-OH-LTB4 + H+ + NADPH + O2 -> 20-dihydroxy-LTB4 + H2O + NADP+  (endoplasmic reticulum)

71. HMR_1140, EC 1.14.13.30
   20-dihydroxy-LTB4 + H+ + NADPH + O2 -> 20-trihydroxy-LTB4 + H2O + NADP+  (endoplasmic reticulum)

72. HMR_1146, EC 1.1.1.184
   5-oxo-6-trans-LTB4 + H+ + NADPH -> 6-trans-LTB4 + NADP+  (cytosol)

73. HMR_1147, EC 1.1.1.184
   5-oxo-6-trans-LTB4 + H+ + NADPH -> 6-trans-LTB4 + NADP+  (mitochondria)

74. HMR_1148, EC 1.1.1.184
   5-oxo-6-trans-LTB4 + H+ + NADPH -> 6-trans-LTB4 + NADP+  (peroxisome)

75. HMR_1149
   5-oxo-6-trans-LTB4 + H+ + NADPH -> 6,7-dihydro-5-oxo-LTB4 + NADP+  (cytosol)

76. HMR_1153, EC 1.14.14.1
   6,7-dihydro-5-oxo-LTB4 + H+ + NADPH -> 6,7-dihydro-LTB4 + NADP+  (cytosol)

77. HMR_1157, EC 6.2.1.3
   5-oxo-12(R)-hydroxy-eicosa-(8E,10E,14Z)-trienoyl-CoA + AMP + PPi <-> 6,7-dihydro-5-oxo-LTB4 + ATP + CoA  (cytosol)

78. HMR_1150
   5-oxo-6-trans-LTB4 + H+ + NADPH -> 6,7-dihydro-5-oxo-LTB4 + NADP+  (mitochondria)

79. HMR_1154, EC 1.14.14.1
   6,7-dihydro-5-oxo-LTB4 + H+ + NADPH -> 6,7-dihydro-LTB4 + NADP+  (mitochondria)

80. HMR_1158, EC 6.2.1.3
   5-oxo-12(R)-hydroxy-eicosa-(8E,10E,14Z)-trienoyl-CoA + AMP + PPi <-> 6,7-dihydro-5-oxo-LTB4 + ATP + CoA  (mitochondria)

81. HMR_1151
   5-oxo-6-trans-LTB4 + H+ + NADPH -> 6,7-dihydro-5-oxo-LTB4 + NADP+  (endoplasmic reticulum)

82. HMR_1155, EC 1.14.14.1
   6,7-dihydro-5-oxo-LTB4 + H+ + NADPH -> 6,7-dihydro-LTB4 + NADP+  (endoplasmic reticulum)

83. HMR_1159, EC 6.2.1.3
   5-oxo-12(R)-hydroxy-eicosa-(8E,10E,14Z)-trienoyl-CoA + AMP + PPi <-> 6,7-dihydro-5-oxo-LTB4 + ATP + CoA  (endoplasmic reticulum)

84. HMR_1152
   5-oxo-6-trans-LTB4 + H+ + NADPH -> 6,7-dihydro-5-oxo-LTB4 + NADP+  (peroxisome)

85. HMR_1156, EC 1.14.14.1
   6,7-dihydro-5-oxo-LTB4 + H+ + NADPH -> 6,7-dihydro-LTB4 + NADP+  (peroxisome)

86. HMR_1160, EC 6.2.1.3
   5-oxo-12(R)-hydroxy-eicosa-(8E,10E,14Z)-trienoyl-CoA + AMP + PPi <-> 6,7-dihydro-5-oxo-LTB4 + ATP + CoA  (peroxisome)

87. HMR_1161, EC 1.3.3.6
   5-oxo-12(R)-hydroxy-eicosa-(8E,10E,14Z)-trienoyl-CoA + O2 -> 5-oxo-12(R)-hydroxy-eicosa-(2E,8E,10E,14Z)-tetraenoyl-CoA + H2O2  (mitochondria)

88. HMR_1163, EC 4.2.1.17
   5-oxo-12(R)-hydroxy-eicosa-(2E,8E,10E,14Z)-tetraenoyl-CoA + H2O -> 3(S),12(R)-dihydroxy-5-oxo-eicosa-(8E,10E,14Z)-trienoyl-CoA  (mitochondria)

89. HMR_1165, EC 1.1.1.35, 1.1.1.211
   3(S),12(R)-dihydroxy-5-oxo-eicosa-(8E,10E,14Z)-trienoyl-CoA + NAD+ -> 3,5-dioxo-12(R)-hydroxy-eicosa-(8E,10E,14Z)-trienoyl-CoA + H+ + NADH  (mitochondria)

90. HMR_1167, EC 2.3.1.16, 1.1.1.211
   3,5-dioxo-12(R)-hydroxy-eicosa-(8E,10E,14Z)-trienoyl-CoA + CoA -> 3-oxo-10(R)-hydroxy-octadeca-(6E,8E,12Z)-trienoyl-CoA + acetyl-CoA  (mitochondria)

91. HMR_1170, EC 3.1.2.2
   3-oxo-10(R)-hydroxy-octadeca-(6E,8E,12Z)-trienoyl-CoA + H2O -> 3-oxo-10(R)-hydroxy-octadeca-(6E,8E,12Z)-trienoate + CoA  (mitochondria)

92. HMR_1162, EC 1.3.3.6
   5-oxo-12(R)-hydroxy-eicosa-(8E,10E,14Z)-trienoyl-CoA + O2 -> 5-oxo-12(R)-hydroxy-eicosa-(2E,8E,10E,14Z)-tetraenoyl-CoA + H2O2  (peroxisome)

93. HMR_1164, EC 4.2.1.17
   5-oxo-12(R)-hydroxy-eicosa-(2E,8E,10E,14Z)-tetraenoyl-CoA + H2O -> 3(S),12(R)-dihydroxy-5-oxo-eicosa-(8E,10E,14Z)-trienoyl-CoA  (peroxisome)

94. HMR_1166, EC 1.1.1.35, 1.1.1.211
   3(S),12(R)-dihydroxy-5-oxo-eicosa-(8E,10E,14Z)-trienoyl-CoA + NAD+ -> 3,5-dioxo-12(R)-hydroxy-eicosa-(8E,10E,14Z)-trienoyl-CoA + H+ + NADH  (peroxisome)

95. HMR_1168, EC 2.3.1.16
   3,5-dioxo-12(R)-hydroxy-eicosa-(8E,10E,14Z)-trienoyl-CoA + CoA -> 3-oxo-10(R)-hydroxy-octadeca-(6E,8E,12Z)-trienoyl-CoA + acetyl-CoA  (peroxisome)

96. HMR_1171, EC 3.1.2.2
   3-oxo-10(R)-hydroxy-octadeca-(6E,8E,12Z)-trienoyl-CoA + H2O -> 3-oxo-10(R)-hydroxy-octadeca-(6E,8E,12Z)-trienoate + CoA  (peroxisome)

97. HMR_1186
   5-oxo-(6E)-12-epi-LTB4 <-> 5-oxo-12-HETE  (cytosol)

98. HMR_1190, EC 1.1.1.184
   5-oxo-(6E)-12-epi-LTB4 + H+ + NADPH -> 6-trans-12-epi-LTB4 + NADP+  (cytosol)

99. HMR_1191, EC 1.1.1.184
   5-oxo-(6E)-12-epi-LTB4 + H+ + NADPH -> 6-trans-12-epi-LTB4 + NADP+  (mitochondria)

100. HMR_1192, EC 1.1.1.184
   5-oxo-(6E)-12-epi-LTB4 + H+ + NADPH -> 6-trans-12-epi-LTB4 + NADP+  (peroxisome)

101. HMR_1193, EC 1.14.14.1
   5-oxo-(6E)-12-epi-LTB4 + H+ + NADPH -> 6,7-dihydro-5-oxo-12-epi-LTB4 + NADP+  (cytosol)

102. HMR_1200, EC 6.2.1.3
   5-oxo-12(S)-hydroxy-eicosa-(8E,10E,14Z)-trienoyl-CoA + AMP + PPi <-> 6,7-dihydro-5-oxo-12-epi-LTB4 + ATP + CoA  (cytosol)

103. HMR_1194, EC 1.14.14.1
   5-oxo-(6E)-12-epi-LTB4 + H+ + NADPH -> 6,7-dihydro-5-oxo-12-epi-LTB4 + NADP+  (mitochondria)

104. HMR_1201, EC 6.2.1.3
   5-oxo-12(S)-hydroxy-eicosa-(8E,10E,14Z)-trienoyl-CoA + AMP + PPi <-> 6,7-dihydro-5-oxo-12-epi-LTB4 + ATP + CoA  (mitochondria)

105. HMR_1195, EC 1.14.14.1
   5-oxo-(6E)-12-epi-LTB4 + H+ + NADPH -> 6,7-dihydro-5-oxo-12-epi-LTB4 + NADP+  (endoplasmic reticulum)

106. HMR_1202, EC 6.2.1.3
   5-oxo-12(S)-hydroxy-eicosa-(8E,10E,14Z)-trienoyl-CoA + AMP + PPi <-> 6,7-dihydro-5-oxo-12-epi-LTB4 + ATP + CoA  (endoplasmic reticulum)

107. HMR_1196, EC 1.14.14.1
   5-oxo-(6E)-12-epi-LTB4 + H+ + NADPH -> 6,7-dihydro-5-oxo-12-epi-LTB4 + NADP+  (peroxisome)

108. HMR_1203, EC 6.2.1.3
   5-oxo-12(S)-hydroxy-eicosa-(8E,10E,14Z)-trienoyl-CoA + AMP + PPi <-> 6,7-dihydro-5-oxo-12-epi-LTB4 + ATP + CoA  (peroxisome)

109. HMR_1204, EC 1.3.3.6
   5-oxo-12(S)-hydroxy-eicosa-(8E,10E,14Z)-trienoyl-CoA + O2 -> 5-oxo-12(S)-hydroxy-eicosa-(2E,8E,10E,14Z)-tetraenoyl-CoA + H2O2  (mitochondria)

110. HMR_1206, EC 4.2.1.17
   5-oxo-12(S)-hydroxy-eicosa-(2E,8E,10E,14Z)-tetraenoyl-CoA + H2O -> 3(S),12(S)-dihydroxy-5-oxo-eicosa-(8E,10E,14Z)-trienoyl-CoA  (mitochondria)

111. HMR_1208, EC 1.1.1.35, 1.1.1.211
   3(S),12(S)-dihydroxy-5-oxo-eicosa-(8E,10E,14Z)-trienoyl-CoA + NAD+ -> 3,5-dioxo-12(S)-hydroxy-eicosa-(8E,10E,14Z)-trienoyl-CoA + H+ + NADH  (mitochondria)

112. HMR_1210, EC 2.3.1.16, 1.1.1.211
   3,5-dioxo-12(S)-hydroxy-eicosa-(8E,10E,14Z)-trienoyl-CoA + CoA -> 3-oxo-10(S)-hydroxy-octadeca-(6E,8E,12Z)-trienoyl-CoA + acetyl-CoA  (mitochondria)

113. HMR_1212, EC 3.1.2.2
   3-oxo-10(S)-hydroxy-octadeca-(6E,8E,12Z)-trienoyl-CoA + H2O -> 3-oxo-10(S)-hydroxy-octadeca-(6E,8E,12Z)-trienoate + CoA  (mitochondria)

114. HMR_1205, EC 1.3.3.6
   5-oxo-12(S)-hydroxy-eicosa-(8E,10E,14Z)-trienoyl-CoA + O2 -> 5-oxo-12(S)-hydroxy-eicosa-(2E,8E,10E,14Z)-tetraenoyl-CoA + H2O2  (peroxisome)

115. HMR_1207, EC 4.2.1.17
   5-oxo-12(S)-hydroxy-eicosa-(2E,8E,10E,14Z)-tetraenoyl-CoA + H2O -> 3(S),12(S)-dihydroxy-5-oxo-eicosa-(8E,10E,14Z)-trienoyl-CoA  (peroxisome)

116. HMR_1209, EC 1.1.1.35, 1.1.1.211
   3(S),12(S)-dihydroxy-5-oxo-eicosa-(8E,10E,14Z)-trienoyl-CoA + NAD+ -> 3,5-dioxo-12(S)-hydroxy-eicosa-(8E,10E,14Z)-trienoyl-CoA + H+ + NADH  (peroxisome)

117. HMR_1211, EC 2.3.1.16
   3,5-dioxo-12(S)-hydroxy-eicosa-(8E,10E,14Z)-trienoyl-CoA + CoA -> 3-oxo-10(S)-hydroxy-octadeca-(6E,8E,12Z)-trienoyl-CoA + acetyl-CoA  (peroxisome)

118. HMR_1213, EC 3.1.2.2
   3-oxo-10(S)-hydroxy-octadeca-(6E,8E,12Z)-trienoyl-CoA + H2O -> 3-oxo-10(S)-hydroxy-octadeca-(6E,8E,12Z)-trienoate + CoA  (peroxisome)

119. HMR_1245, EC 1.1.1.184, 1.1.1.232
   20-COOH-10,11-dihydro-LTB4 + NAD+ -> 20-COOH-LTB4 + H+ + NADH  (mitochondria)

120. HMR_1246, EC 1.1.1.184, 1.1.1.232
   20-COOH-10,11-dihydro-LTB4 + NAD+ -> 20-COOH-LTB4 + H+ + NADH  (peroxisome)

121. HMR_1251, EC 6.2.1.3
   20-COOH-LTB4 + ATP + CoA <-> 20-CoA-20-oxo-LTB4 + AMP + PPi  (peroxisome)

122. HMR_1254, EC 1.3.3.6
   20-CoA-20-oxo-LTB4 + O2 -> (18E)-20-oxo-20-CoA-LTB4 + H2O2  (peroxisome)

123. HMR_1256, EC 4.2.1.17
   (18E)-20-oxo-20-CoA-LTB4 + H2O -> 20-CoA-20-oxo-18r-hydroxy-LTB4  (peroxisome)

124. HMR_1258, EC 1.1.1.35, 1.1.1.211
   20-CoA-20-oxo-18r-hydroxy-LTB4 + NAD+ -> 18,20-dioxo-20-CoA-LTB4 + H+ + NADH  (peroxisome)

125. HMR_1260, EC 2.3.1.16
   18,20-dioxo-20-CoA-LTB4 + CoA -> 18-CoA-18-oxo-dinor-LTB4 + acetyl-CoA  (peroxisome)

126. HMR_1262, EC 3.1.2.2
   18-CoA-18-oxo-dinor-LTB4 + H2O -> CoA + omega-carboxy-trinor-LTB4  (peroxisome)

127. HMR_1265, EC 6.2.1.3
   10,11-dihydro-LTB4-CoA + AMP + PPi <-> 10,11-dihydro-LTB4 + ATP + CoA  (endoplasmic reticulum)

128. HMR_1235, EC 1.14.13.30
   10,11-dihydro-LTB4 + H+ + NADPH + O2 -> 20-OH-10,11-dihydro-LTB4 + H2O + NADP+  (endoplasmic reticulum)

129. HMR_1237, EC 1.14.13.30
   20-OH-10,11-dihydro-LTB4 + H+ + NADPH + O2 -> 10,11-dihydro-20-dihydroxy-LTB4 + H2O + NADP+  (endoplasmic reticulum)

130. HMR_1239, EC 1.14.13.30
   10,11-dihydro-20-dihydroxy-LTB4 + H+ + NADPH + O2 -> 10,11-dihydro-20-trihydroxy-LTB4 + H2O + NADP+  (endoplasmic reticulum)

131. HMR_1270, EC 1.3.3.6
   10,11-dihydro-LTB4-CoA + O2 -> 5(S),12(R)-dihydroxy-eicosa-2,8-trans-6,14-cis-tetraenoyl-CoA + H2O2  (mitochondria)

132. HMR_1272, EC 4.2.1.17
   5(S),12(R)-dihydroxy-eicosa-2,8-trans-6,14-cis-tetraenoyl-CoA + H2O -> 3(S),5(S),12(R)-trihydroxy-eicosa-8-trans-6,14-cis-trienoyl-CoA  (mitochondria)

133. HMR_1274, EC 1.1.1.35, 1.1.1.211
   3(S),5(S),12(R)-trihydroxy-eicosa-8-trans-6,14-cis-trienoyl-CoA + NAD+ -> 3-oxo-5(S),12(R)-dihydroxy-eicosa-8-trans-6,14-cis-trienoyl-CoA + H+ + NADH  (mitochondria)

134. HMR_1276, EC 2.3.1.16, 1.1.1.211
   3-oxo-5(S),12(R)-dihydroxy-eicosa-8-trans-6,14-cis-trienoyl-CoA + CoA -> 3(S),10(R)-OH-octadeca-6-trans-4,12-cis-trienoyl-CoA + acetyl-CoA  (mitochondria)

135. HMR_1278, EC 3.1.2.2
   3(S),10(R)-OH-octadeca-6-trans-4,12-cis-trienoyl-CoA + H2O -> 3(S),10(R)-OH-octadeca-6-trans-4,12-cis-trienoate + CoA  (mitochondria)

136. HMR_1271, EC 1.3.3.6
   10,11-dihydro-LTB4-CoA + O2 -> 5(S),12(R)-dihydroxy-eicosa-2,8-trans-6,14-cis-tetraenoyl-CoA + H2O2  (peroxisome)

137. HMR_1273, EC 4.2.1.17
   5(S),12(R)-dihydroxy-eicosa-2,8-trans-6,14-cis-tetraenoyl-CoA + H2O -> 3(S),5(S),12(R)-trihydroxy-eicosa-8-trans-6,14-cis-trienoyl-CoA  (peroxisome)

138. HMR_1275, EC 1.1.1.35, 1.1.1.211
   3(S),5(S),12(R)-trihydroxy-eicosa-8-trans-6,14-cis-trienoyl-CoA + NAD+ -> 3-oxo-5(S),12(R)-dihydroxy-eicosa-8-trans-6,14-cis-trienoyl-CoA + H+ + NADH  (peroxisome)

139. HMR_1277, EC 2.3.1.16
   3-oxo-5(S),12(R)-dihydroxy-eicosa-8-trans-6,14-cis-trienoyl-CoA + CoA -> 3(S),10(R)-OH-octadeca-6-trans-4,12-cis-trienoyl-CoA + acetyl-CoA  (peroxisome)

140. HMR_1279, EC 3.1.2.2
   3(S),10(R)-OH-octadeca-6-trans-4,12-cis-trienoyl-CoA + H2O -> 3(S),10(R)-OH-octadeca-6-trans-4,12-cis-trienoate + CoA  (peroxisome)

141. HMR_1287, EC 1.14.13.34
   H+ + leukotriene E4 + NADPH + O2 -> 20-hydroxy-LTE4 + H2O + NADP+  (peroxisome)

142. HMR_1288, EC 1.1.1.1
   20-hydroxy-LTE4 + NAD+ -> 20-oxo-LTE4 + H+ + NADH  (peroxisome)

143. HMR_1289, EC 1.2.1.3
   20-oxo-LTE4 + H2O + NAD+ -> 20-COOH-LTE4 + H+ + NADH  (peroxisome)

144. HMR_1290, EC 6.2.1.3
   20-COOH-LTE4-CoA + AMP + PPi <-> 20-COOH-LTE4 + ATP + CoA  (peroxisome)

145. HMR_1291, EC 1.3.3.6
   20-COOH-LTE4-CoA + O2 -> (18E)-20-oxo-20-CoA-LTE4 + H2O2  (peroxisome)

146. HMR_1292, EC 4.2.1.17
   (18E)-20-oxo-20-CoA-LTE4 + H2O -> 18(R)-hydroxy-20-oxo-20-CoA-LTE4  (peroxisome)

147. HMR_1293, EC 1.1.1.35, 1.1.1.211
   18(R)-hydroxy-20-oxo-20-CoA-LTE4 + NAD+ -> 20-COOH-18-oxo-LTE4-CoA + H+ + NADH  (peroxisome)

148. HMR_1294, EC 2.3.1.16
   20-COOH-18-oxo-LTE4-CoA + CoA -> acetyl-CoA + omega-COOH-dinor-LTE4-CoA  (peroxisome)

149. HMR_1295, EC 3.1.2.2
   18-COOH-LTE4 + CoA <-> H2O + omega-COOH-dinor-LTE4-CoA  (peroxisome)

150. HMR_1296, EC 1.3.3.6
   O2 + omega-COOH-dinor-LTE4-CoA -> 18-COOH-(16E)-dinor-LTE5-CoA + 7 H+  (peroxisome)

151. HMR_1297, EC 1.3.1.34
   18-COOH-(16E)-dinor-LTE5-CoA + 6 H+ + NADPH -> 18-COOH-(15E)-dinor-LTE4-CoA + NADP+  (peroxisome)

152. HMR_1298, EC 5.3.3.8
   18-COOH-(15E)-dinor-LTE4-CoA <-> 16e-18-oxo-18-CoA-dinor-LTE4  (peroxisome)

153. HMR_1299, EC 4.2.1.17
   16e-18-oxo-18-CoA-dinor-LTE4 + H2O -> 16(S)-hydroxy-18-oxo-18-CoA-LTE4  (peroxisome)

154. HMR_1300, EC 1.1.1.35, 1.1.1.211
   16(S)-hydroxy-18-oxo-18-CoA-LTE4 + NAD+ -> 16,18-oxo-18-CoA-dinor-LTE4 + H+ + NADH  (peroxisome)

155. HMR_1301, EC 2.3.1.16
   16e-18-oxo-18-CoA-dinor-LTE4 + CoA -> acetyl-CoA + 5 H+ + omega-COOH-tetranor-LTE3-CoA  (peroxisome)

156. HMR_1303, EC 1.3.3.6
   5 H+ + O2 + omega-COOH-tetranor-LTE3-CoA -> (13E)-tetranor-16-oxo-16-CoA-LTE4 + H2O2  (peroxisome)

157. HMR_1304, EC 3.1.2.2
   (13E)-tetranor-16-oxo-16-CoA-LTE4 + H2O -> (13E)-tetranor-16-carboxy-LTE4 + CoA  (peroxisome)